One subsystem of B_stercoris (behzadk/ParaGEM), a genome-scale metabolic model of an organism or community that the file does not name: 7 reactions and 11 genes.
The model file names no subsystems; reactions are grouped by the subsystem or pathway that their identifiers have in BiGG, VMH, KEGG or MetaCyc, so a group may be only a fragment of its pathway.

reaction | equation | compartment | EC | gene rule | PMID
Glutaminase | L-Glutamine + H2O => L-Glutamate + Ammonium | periplasm | 6.3.5.5 | EPH17124_1 or EPH19666_1 | -
Glutamine synthetase | ATP + L-Glutamate + Ammonium => ADP + L-Glutamine + H+ + Phosphate | cytosol | 6.3.1.2 | EPH18127_1 or EPH21015_1 | -
Glutaminase | L-Glutamine + H2O => L-Glutamate + Ammonium | cytosol | 6.3.5.5 | EPH19666_1 or EPH19750_1 or EPH20284_1 | -
Glutamate Decarboxylase | L-Glutamate + H+ => 4-Aminobutanoate + CO2 | cytosol | 4.1.1.15 | EPH19749_1 | -
Glutamate dehydrogenase  NAD | L-Glutamate + H2O + NAD+ => 2-Oxoglutarate + H+ + NADH + Ammonium | cytosol | 1.4.1.4 | EPH20395_1 | -
Glutamate dehydrogenase (NADP) | L-Glutamate + H2O + NADP+ <=> 2-Oxoglutarate + H+ + NADPH + Ammonium | cytosol | 1.4.1.4 | EPH20395_1 or EPH20421_1 | -
Glutamate synthase (NADPH) | 2-Oxoglutarate + L-Glutamine + H+ + NADPH => 2 L-Glutamate + NADP+ | cytosol | 1.4.1.13 | EPH15847_1 and EPH15848_1 | -

Subsystem: Glutamate metabolism